# RNA degradation - Ralstonia solanacearum UY031
KEGG pathway rsy03018
Organism: Ralstonia solanacearum UY031 (Prokaryotes > Bacteria > Betaproteobacteria > Ralstonia)
Genes are placed on KEGG's reference pathway by orthology. The organism may not use every step.
Only part of this genome's gene assignments is listed here.
Class: Genetic Information Processing > Folding, sorting and degradation

Genes
  RSUY_21880: Polyphosphate kinase [K00937; EC 2.7.4.1]
  RSUY_23760: Polyribonucleotide nucleotidyltransferase [K00962; EC 2.7.7.8]
  RSUY_08340: Poly(A) polymerase I [K00970; EC 2.7.7.19]
  RSUY_15460: Enolase [K01689; EC 4.2.1.11]
  RSUY_16120: hypothetical protein [K03628]
  recQ (RSUY_04460): ATP-dependent DNA helicase RecQ [K03654; EC 5.6.2.4]
  RSUY_16480: RNA-binding protein Hfq [K03666]
  dnaK (RSUY_08260): Chaperone protein DnaK [K04043]
  RSUY_26260: 60 kDa chaperonin [K04077; EC 5.6.1.7]
  RSUY_14590: Ribonuclease E [K08300; EC 3.1.26.12]
  rppH (RSUY_06610): RNA pyrophosphohydrolase [K08311; EC 3.6.1.-]
  RSUY_12450: ATP-dependent RNA helicase RhlE [K11927; EC 5.6.2.7]
  RSUY_27180: ATP-dependent RNA helicase RhlE [K11927; EC 5.6.2.7]
  rnr (RSUY_16570): Ribonuclease R [K12573; EC 3.1.13.1]
